L-glutamate biosynthesis I in an organism or community that the file does not name
Subsystem of GCA_900475675.1 (dienerlab/2026_strain_course), a genome-scale metabolic model of an organism or community that the file does not name. It holds 5 reactions and 4 genes.

reaction | equation | compartment | EC | gene rule | PMID
L-Glutamine amidohydrolase | H2O + L-Glutamine => L-Glutamate + NH3 | cytosol | 3.5.1.38, 3.5.1.2 | LS483403_1_1143 | -
L-Glutamate:NADP+ oxidoreductase (deaminating) | H2O + NADP + L-Glutamate <=> H+ + NADPH + 2-Oxoglutarate + NH3 | cytosol | 1.4.1.3, 1.4.1.4 | (LS483403_1_1541 and LS483403_1_1542) or LS483403_1_985 | -
L-Asparagine amidohydrolase | H2O + L-Asparagine => NH3 + L-Aspartate | cytosol | 3.5.1.38, 3.5.1.2 | LS483403_1_1143 | -
L-Aspartate ammonia-lyase | L-Aspartate => NH3 + Fumarate | cytosol | 3.5.1.38, 3.5.1.2 | LS483403_1_1143 | -
D-Glutamine amidohydrolase | H2O + D-Glutamine => NH3 + D-Glutamate | cytosol | 3.5.1.38, 3.5.1.2 | LS483403_1_1143 | -